A KEGG organism pathway
Organism: Methanofervidicoccus sp. A16 (Prokaryotes > Archaea > Methanobacteriota > Methanofervidicoccus)
Projected from a reference pathway through KEGG orthologs, so not all of it need apply to this organism.

Reactions:
Phenol => 4-Hydroxybenzoate. 4-Hydroxybenzoate <=> Phenol + CO2 (R01238, EC 4.1.1.61). Catalysed by flavin prenyltransferase: CFE53_05345.

The pathway described above: Degradation of aromatic compounds - Methanofervidicoccus sp. A16
KEGG pathway metf01220
Class: Pathway map
